Nucleotide interconversion in Homo sapiens (part 2 of 2)
Subsystem of GeneralModelUpdatedV2 (HelikarLab/COMO), a genome-scale metabolic model of Homo sapiens. It holds 164 reactions and 112 genes.

89. Cytidylate Kinase (dCMP, dCTP), Nuclear, EC 2.7.4.14
   Deoxycytidylic Acid + Deoxycytidine-5'-Triphosphate <=> 2 Deoxycytidine-5'-Diphosphate  (nucleus)
   Genes: CMPK1
   Evidence: PMID 10462544, 11912132

90. Cytidylate Kinase (dCMP, dATP), Nuclear, EC 2.7.4.14
   Deoxycytidylic Acid + Deoxyadenosine Triphosphate <=> Deoxycytidine-5'-Diphosphate + Deoxyadenosine Diphosphate  (nucleus)
   Genes: CMPK1
   Evidence: PMID 10462544, 11912132

91. Nucleoside-Diphosphate Kinase (ATP:dADP), Nuclear, EC 2.7.4.6
   ATP + Deoxyadenosine Diphosphate <=> Deoxyadenosine Triphosphate + ADP  (nucleus)
   Genes: (NME2) and (NME1)
   Evidence: PMID 7050910
   Note: Many nucleoside diphosphates (eight described) can act as acceptors. While many ribo- and deoxyribonucleoside triphosphates can act as donors, only ATP is chosen as a donor to minimize the number of total reactions.. Presence in the nucleus

92. UMP Kinase (dATP), Nuclear, EC 2.7.4.14
   Deoxyadenosine Triphosphate + Uridine-5'-Monophosphate <=> Deoxyadenosine Diphosphate + Uridine Diphosphate  (nucleus)
   Genes: CMPK1
   Evidence: PMID 10462544, 11912132

93. Deoxycytidine Kinase, Nuclear (UTP), EC 2.7.1.74
   Uridine-5'-TrIphosphate + Deoxycytidine <=> H+ + Deoxycytidylic Acid + Uridine Diphosphate  (nucleus)
   Genes: DCK
   Evidence: PMID 10387103, 12535661, 9342341
   Note: IT (2.7.1.74)

94. Cytidylate Kinase (dCMP), Nuclear, EC 2.7.4.14
   ATP + Deoxycytidylic Acid <=> Deoxycytidine-5'-Diphosphate + ADP  (nucleus)
   Genes: CMPK1
   Evidence: PMID 10462544, 11912132

95. Cytidylate Kinase (dCMP, GTP), Nuclear, EC 2.7.4.14
   Deoxycytidylic Acid + GTP <=> Deoxycytidine-5'-Diphosphate + GDP  (nucleus)
   Genes: CMPK1
   Evidence: PMID 10462544, 11912132

96. Nucleoside-Diphosphate Kinase (ATP:dCDP), Nuclear, EC 2.7.4.6
   ATP + Deoxycytidine-5'-Diphosphate <=> Deoxycytidine-5'-Triphosphate + ADP  (nucleus)
   Genes: (NME2) and (NME1)
   Evidence: PMID 7050910
   Note: Many nucleoside diphosphates (eight described) can act as acceptors. While many ribo- and deoxyribonucleoside triphosphates can act as donors, only ATP is chosen as a donor to minimize the number of total reactions.. Presence in the nucleus

97. UMP Kinase (dCTP), Nuclear, EC 2.7.4.14
   Deoxycytidine-5'-Triphosphate + Uridine-5'-Monophosphate <=> Deoxycytidine-5'-Diphosphate + Uridine Diphosphate  (nucleus)
   Genes: CMPK1
   Evidence: PMID 10462544, 11912132

98. Nucleoside-Diphosphate Kinase (ATP:UDP), Nuclear, EC 2.7.4.6
   ATP + Uridine Diphosphate <=> Uridine-5'-TrIphosphate + ADP  (nucleus)
   Genes: (NME2) and (NME1)
   Note: Many nucleoside diphosphates (eight described) can act as acceptors. While many ribo- and deoxyribonucleoside triphosphates can act as donors, only ATP is chosen as a donor to minimize the number of total reactions.

99. UMP Kinase (UTP), Nuclear, EC 2.7.4.14
   Uridine-5'-TrIphosphate + Uridine-5'-Monophosphate <=> 2 Uridine Diphosphate  (nucleus)
   Genes: CMPK1
   Evidence: PMID 10462544, 11912132

100. UMP Kinase (GTP), Nuclear, EC 2.7.4.14
   GTP + Uridine-5'-Monophosphate <=> Uridine Diphosphate + GDP  (nucleus)
   Genes: CMPK1
   Evidence: PMID 10462544, 11912132

101. Nucleoside-Diphosphate Kinase (ATP:GDP), Nuclear, EC 2.7.4.6
   ATP + GDP <=> ADP + GTP  (nucleus)
   Genes: (NME2) and (NME1)
   Evidence: PMID 15242782
   Note: Many nucleoside diphosphates (eight described) can act as acceptors. While many ribo- and deoxyribonucleoside triphosphates can act as donors, only ATP is chosen as a donor to minimize the number of total reactions.

102. UMP Kinase (dGTP), Nuclear, EC 2.7.4.14
   Deoxyguanosine-5'-Triphosphate + Uridine-5'-Monophosphate <=> Deoxyguanosine-5'-Diphosphate + Uridine Diphosphate  (nucleus)
   Genes: CMPK1
   Evidence: PMID 10462544, 11912132

103. Nucleoside-Diphosphate Kinase (ATP:dGDP), Nuclear, EC 2.7.4.6
   ATP + Deoxyguanosine-5'-Diphosphate <=> Deoxyguanosine-5'-Triphosphate + ADP  (nucleus)
   Genes: (NME2) and (NME1)
   Evidence: PMID 7050910
   Note: Many nucleoside diphosphates (eight described) can act as acceptors. While many ribo- and deoxyribonucleoside triphosphates can act as donors, only ATP is chosen as a donor to minimize the number of total reactions.. Presence in the nucleus

104. UMP Kinase, Nuclear, EC 2.7.4.14
   ATP + Uridine-5'-Monophosphate <=> Uridine Diphosphate + ADP  (nucleus)
   Genes: CMPK1
   Evidence: PMID 10462544, 11912132

105. Deoxycytidine Kinase, Nuclear (ATP), EC 2.7.1.74
   ATP + Deoxycytidine <=> H+ + Deoxycytidylic Acid + ADP  (nucleus)
   Genes: DCK
   Evidence: PMID 10387103, 12535661, 9342341
   Note: IT (2.7.1.74)

106. Deoxyadenosine Deaminase, Extracellular, EC 3.5.4.4
   H+ + H2O + 2-Deoxyadenosine => Ammonium + Deoxyinosine  (extracellular space)
   Genes: ADA
   Evidence: PMID 12381379, 15016824
   Note: adenosine deaminase has been found on cell surface in human (Gonzales-Gronow et al, JBC, 2004,279,20993-20998). IT

107. Deoxycytidine Kinase, Mitochondrial (ATP), EC 2.7.1.74
   ATP + Deoxycytidine <=> H+ + ADP + Deoxycytidylic Acid  (mitochondrion)
   Evidence: PMID 265735
   Note: IT (2.7.1.74)

108. Deoxycytidine Deaminase, Nuclear, EC 3.5.4.14
   H2O + H+ + Deoxycytidine => Ammonium + Deoxyuridine  (nucleus)
   Genes: AICDA
   Evidence: PMID 15087440

109. Deoxyguanosine Kinase, EC 2.7.1.113
   ATP + Deoxyguanosine => H+ + ADP + Dgmp  (mitochondrion)
   Genes: DGUOK
   Evidence: PMID 12535661, 8692979

110. Deoxyguanylate Kinase (dGMP:dATP), Mitochondrial, EC 2.7.4.8
   Deoxyadenosine Triphosphate + Dgmp <=> Deoxyadenosine Diphosphate + Deoxyguanosine-5'-Diphosphate  (mitochondrion)
   Note: Added EC- JLR IT

111. Nucleoside-Diphosphate Kinase (ATP:dADP), Mitochondrial, EC 2.7.4.6
   ATP + Deoxyadenosine Diphosphate => ADP + Deoxyadenosine Triphosphate  (mitochondrion)
   Genes: NME4 or NME6
   Evidence: PMID 9099850
   Note: Many nucleoside diphosphates (eight described) can act as acceptors. While many ribo- and deoxyribonucleoside triphosphates can act as donors, only ATP is chosen as a donor to minimize the number of total reactions.

112. Nucleoside-Diphosphate Kinase (ATP:dGDP), Mitochondrial, EC 2.7.4.6
   ATP + Deoxyguanosine-5'-Diphosphate => ADP + Deoxyguanosine-5'-Triphosphate  (mitochondrion)
   Genes: NME4 or NME6
   Evidence: PMID 9099850
   Note: Many nucleoside diphosphates (eight described) can act as acceptors. While many ribo- and deoxyribonucleoside triphosphates can act as donors, only ATP is chosen as a donor to minimize the number of total reactions.

113. Deoxyuridine Kinase (ATP:Deoxyuridine), EC 2.7.1.21
   ATP + Deoxyuridine => H+ + ADP + Deoxyuridine-5'-Monophosphate  (cytosol)
   Genes: TK1 or TK2
   Evidence: PMID 12535661, 9342341

114. Nucleoside-Diphosphatase (IDP), Extracellular, EC 3.6.1.6
   H2O + Inosine-5'-Diphosphate => H+ + Orthophosphate + Inosine-5'-Monophosphate  (extracellular space)
   Genes: CANT1 or ENTPD1 or ENTPD8 or ENTPD3
   Evidence: PMID 12234496, 12600208

115. Nucleoside-Diphosphatase (UDP), Endoplasmic Reticulum, EC 3.6.1.6
   H2O + Uridine Diphosphate => H+ + Orthophosphate + Uridine-5'-Monophosphate  (endoplasmic reticulum)
   Genes: CANT1 or ENTPD5 or ENTPD4
   Evidence: PMID 10369669

116. Nucleoside-Diphosphatase (UDP), Golgi Apparatus, EC 3.6.1.6
   Uridine Diphosphate + H2O => H+ + Orthophosphate + Uridine-5'-Monophosphate  (Golgi apparatus)
   Genes: ENTPD4
   Evidence: PMID 10393803, 10858452, 9556635

117. Nucleoside-Diphosphatase (UTP), Extracellular, EC 3.6.1.6
   H2O + Uridine-5'-TrIphosphate => H+ + Orthophosphate + Uridine Diphosphate  (extracellular space)
   Genes: CANT1 or ENTPD1 or ENTPD8 or ENTPD3
   Evidence: PMID 12234496, 12600208

118. Nucleoside-Diphosphatase (UDP), Extracellular, EC 3.6.1.6
   H2O + Uridine Diphosphate => H+ + Orthophosphate + Uridine-5'-Monophosphate  (extracellular space)
   Genes: CANT1 or ENTPD1 or ENTPD8 or ENTPD3
   Evidence: PMID 12600208

119. 5'-Nucleotidase (UMP), Extracellular, EC 3.1.3.5
   H2O + Uridine-5'-Monophosphate => Orthophosphate + Uridine  (extracellular space)
   Genes: NT5E
   Evidence: PMID 2840110
   Note: Wide specificity for 5'-nucleotides Also see EC 3.1.3.31

120. Nucleoside-Diphosphate Kinase (ATP:DIDP), EC 2.7.4.6
   ATP + Deoxyinosine-5'-Diphosphate <=> ADP + Deoxyinosine-5'-Triphosphate  (cytosol)
   Genes: ((NME3)) or ((NME2) and (NME1)) or ((NME6)) or ((NME7))
   Evidence: PMID 7050910
   Note: Many nucleoside diphosphates (eight described) can act as acceptors. While many ribo- and deoxyribonucleoside triphosphates can act as donors, only ATP is chosen as a donor to minimize the number of total reactions.

121. Nucleoside Triphosphate Pyrophosphorylase (dITP), EC 3.6.1.19
   H2O + Deoxyinosine-5'-Triphosphate => H+ + Diphosphate + 2-Deoxyinosine 5-Phosphate  (cytosol)
   Genes: ITPA
   Evidence: PMID 11278832

122. 5'-Nucleotidase (DIMP), EC 3.1.3.5
   H2O + 2-Deoxyinosine 5-Phosphate => Orthophosphate + Deoxyinosine  (cytosol)
   Genes: NT5C or PHEX
   Evidence: PMID 10899995
   Note: Wide specificity for 5'-nucleotides Also see EC 3.1.3.31

123. Nucleoside-Diphosphate Kinase (ATP:DIDP), Nuclear, EC 2.7.4.6
   ATP + Deoxyinosine-5'-Diphosphate <=> ADP + Deoxyinosine-5'-Triphosphate  (nucleus)
   Genes: (NME2) and (NME1)
   Evidence: PMID 7050910
   Note: Many nucleoside diphosphates (eight described) can act as acceptors. While many ribo- and deoxyribonucleoside triphosphates can act as donors, only ATP is chosen as a donor to minimize the number of total reactions. . Presence in the nucleus

124. Nucleoside-Diphosphate Kinase (ATP:dTDP), Mitochondrial, EC 2.7.4.6
   ATP + Deoxythymidine-5'-Diphosphate => ADP + Deoxythymidine-5'-Triphosphate  (mitochondrion)
   Genes: NME4
   Evidence: PMID 9099850
   Note: Many nucleoside diphosphates (eight described) can act as acceptors. While many ribo- and deoxyribonucleoside triphosphates can act as donors, only ATP is chosen as a donor to minimize the number of total reactions.

125. Nucleoside-Diphosphate Kinase (ATP:dTDP), Nuclear, EC 2.7.4.6
   ATP + Deoxythymidine-5'-Diphosphate <=> ADP + Deoxythymidine-5'-Triphosphate  (nucleus)
   Genes: (NME2) and (NME1)
   Evidence: PMID 7050910
   Note: Many nucleoside diphosphates (eight described) can act as acceptors. While many ribo- and deoxyribonucleoside triphosphates can act as donors, only ATP is chosen as a donor to minimize the number of total reactions.. Presence in the nucleus

126. Nucleoside-Diphosphate Kinase (ATP:dUDP), Nuclear, EC 2.7.4.6
   ATP + Deoxyuridine-5'-Diphosphate <=> ADP + Deoxyuridine-5'-Triphosphate  (nucleus)
   Genes: (NME2) and (NME1)
   Evidence: PMID 7050910
   Note: Many nucleoside diphosphates (eight described) can act as acceptors. While many ribo- and deoxyribonucleoside triphosphates can act as donors, only ATP is chosen as a donor to minimize the number of total reactions.. Presence in the nucleus

127. DUTP Diphosphatase, Nuclear, EC 3.6.1.23
   H2O + Deoxyuridine-5'-Triphosphate => Diphosphate + H+ + Deoxyuridine-5'-Monophosphate  (nucleus)
   Genes: DUT
   Evidence: PMID 12799180, 8631816, 9070952

128. Nucleoside-Diphosphate Kinase (ATP:dCDP), Mitochondrial, EC 2.7.4.6
   ATP + Deoxycytidine-5'-Diphosphate => ADP + Deoxycytidine-5'-Triphosphate  (mitochondrion)
   Genes: NME4
   Evidence: PMID 9099850
   Note: Many nucleoside diphosphates (eight described) can act as acceptors. While many ribo- and deoxyribonucleoside triphosphates can act as donors, only ATP is chosen as a donor to minimize the number of total reactions.

129. Nucleoside-Diphosphate Kinase (ATP:IDP), Nuclear, EC 2.7.4.6
   ATP + Inosine-5'-Diphosphate <=> ADP + Iinosine-5'-Triphosphate  (nucleus)
   Genes: (NME2) and (NME1)

130. 5'-Nucleotidase (CMP), Extracellular, EC 3.1.3.5
   H2O + Cytidine 5'-Monophosphate => Orthophosphate + Cytidine  (extracellular space)
   Genes: NT5E or NT5C
   Evidence: PMID 8450671
   Note: Wide specificity for 5'-nucleotides Also see EC 3.1.3.31

131. 5'-Nucleotidase (AMP), Extracellular, EC 3.1.3.5
   H2O + AMP => Adenosine + Orthophosphate  (extracellular space)
   Genes: NT5E or NT5C
   Evidence: PMID 14578500
   Note: Wide specificity for 5'-nucleotides Also see EC 3.1.3.31

132. Nucleoside-Triphosphatase (GTP), EC 3.6.1.15
   H2O + GTP => H+ + Orthophosphate + GDP  (extracellular space)
   Genes: CANT1 or ENTPD1 or ENTPD8 or ENTPD3
   Evidence: PMID 12234496, 12600208

133. Nucleoside-Diphosphatase (GDP), Extracellular, EC 3.6.1.6
   H2O + GDP => H+ + Orthophosphate + Guanosine-5'-Monophosphate  (extracellular space)
   Genes: CANT1 or ENTPD1 or ENTPD8 or ENTPD3
   Evidence: PMID 12234496, 12600208
   Note: EC is 3.6.1.42? NCD

134. 5'-Nucleotidase (GMP), Extracellular, EC 3.1.3.5
   H2O + Guanosine-5'-Monophosphate => Orthophosphate + Guanosine  (extracellular space)
   Genes: NT5E or NT5C
   Evidence: PMID 16325434
   Note: Wide specificity for 5'-nucleotides Also see EC 3.1.3.31

135. 3', 5'-Cyclic-Nucleotide Phosphodiesterase, Golgi, EC 3.1.4.17
   H2O + 3,5-Cyclic Adenosine Monophosphate => H+ + AMP  (Golgi apparatus)
   Genes: PDE10A

136. 3', 5'-Cyclic-Nucleotide Phosphodiesterase, Golgi, EC 3.1.4.17
   H2O + 3,5-Cyclic Guanosine Monophosphate => H+ + Guanosine-5'-Monophosphate  (Golgi apparatus)
   Genes: PDE10A
   Evidence: PMID 14604994

137. 3', 5'-Cyclic-Nucleotide Phosphodiesterase, Nucleus, EC 3.1.4.17
   3,5-Cyclic Guanosine Monophosphate + H2O => H+ + Guanosine-5'-Monophosphate  (nucleus)
   Genes: PDE9A
   Evidence: PMID 12565835, 14527714, 9624146

138. Sulfate Adenylyltransferase, EC 2.7.7.4
   H+ + ATP + Sulfate => Diphosphate + 5-Adenylyl Sulfate  (cytosol)
   Genes: PAPSS2 or PAPSS1
   Evidence: PMID 11931637, 12716056

139. Adenylyl-Sulfate Kinase, EC 2.7.1.25
   ATP + 5-Adenylyl Sulfate => H+ + ADP + 3'-Phosphoadenylyl Sulfate  (cytosol)
   Genes: PAPSS2 or PAPSS1
   Evidence: PMID 11931637, 12716056

140. 3', 5'-Bisphosphate Nucleotidase (Paps), EC 3.1.3.7
   H2O + 3'-Phosphoadenylyl Sulfate => Orthophosphate + 5-Adenylyl Sulfate  (cytosol)
   Genes: BPNT1
   Evidence: PMID 10224133

141. Hypoxanthine:Oxygen Oxidoreductase, EC 1.17.3.2
   H2O + Oxygen + Hypoxanthine => Hydrogen Peroxide + Xanthine  (cytosol)
   Genes: XDH
   Evidence: PMID 11993848, 1643670, 3010873, 8343533

142. Adenylate Kinase, EC 2.7.4.3
   ATP + AMP <=> 2 ADP  (cytosol)
   Genes: AK7 or AK1 or AK5 or AK2

143. 3', 5'-Bisphosphate Nucleotidase, EC 3.1.3.7
   H2O + Adenosine 3,5-Bismonophosphate => Orthophosphate + AMP  (cytosol)
   Genes: BPNT1
   Evidence: PMID 10224133

144. Deoxyuridine Phosphorylase, EC 2.4.2.1, 2.4.2.2, 2.4.2.3
   Orthophosphate + Deoxyuridine <=> 2-Deoxy-D-Ribose 1-Phosphate + Uracil  (cytosol)
   Genes: PNP or UPP2
   Evidence: PMID 11278417, 12849978, 6087295, 9305963

145. Nucleoside-Diphosphate Kinase (ATP:IDP), EC 2.7.4.6
   ATP + Inosine-5'-Diphosphate <=> ADP + Iinosine-5'-Triphosphate  (cytosol)
   Genes: ((NME3)) or ((NME2) and (NME1)) or ((NME6)) or ((NME7))

146. Nucleoside Triphosphate Pyrophosphorylase (ITP), EC 3.6.1.19
   H2O + Iinosine-5'-Triphosphate => H+ + Diphosphate + Inosine-5'-Monophosphate  (cytosol)
   Genes: ITPA
   Evidence: PMID 11278832

147. Thymidine Kinase (ATP:Thymidine), EC 2.7.1.145, 2.7.1.21
   ATP + Thymidine => H+ + ADP + Deoxythymidine-5'-Phosphate  (cytosol)
   Genes: TK2 or TK1

148. 5'-Nucleotidase (AMP), EC 3.1.3.5
   H2O + AMP => Orthophosphate + Adenosine  (cytosol)
   Genes: NT5C2 or NT5C1B or NT5C or NT5C1A or NT5C3A
   Evidence: PMID 11133996
   Note: Wide specificity for 5'-nucleotides Also see EC 3.1.3.31

149. Adenosine Kinase, EC 2.7.1.20, 2.7.1.74
   ATP + Adenosine => H+ + ADP + AMP  (cytosol)
   Genes: ADK

150. ADPribose Diphosphatase, EC 3.6.1.13
   H2O + Adenosine-5'-Diphosphate-Ribose => 2 H+ + AMP + Alpha-D-Ribose 5-Phosphate  (cytosol)
   Genes: NUDT5
   Evidence: PMID 10567213, 10722730, 12717453

151. Adentylate Kinase (GTP), EC 2.7.4.10, 2.7.4.4
   AMP + GTP <=> ADP + GDP  (mitochondrion)
   Genes: AK3
   Evidence: PMID 11485571

152. Nucleoside-Diphosphate Kinase (ATP:GDP), Mitochondrial, EC 2.7.4.6
   ATP + GDP <=> ADP + GTP  (mitochondrion)
   Genes: NME4 or NME6
   Evidence: PMID 9099850
   Note: Many nucleoside diphosphates (eight described) can act as acceptors. While many ribo- and deoxyribonucleoside triphosphates can act as donors, only ATP is chosen as a donor to minimize the number of total reactions.

153. Deoxyadenosine Deaminase, EC 3.5.4.4
   H2O + H+ + 2-Deoxyadenosine => Ammonium + Deoxyinosine  (cytosol)
   Genes: ADA
   Evidence: PMID 12381379, 15016824

154. Deoxyadenosine Kinase, EC 2.7.1.76
   ATP + 2-Deoxyadenosine => H+ + ADP + Deoxyadenosine Monophosphate  (cytosol)
   Evidence: PMID 6317685
   Note: Deoxyguanosine can also act as acceptor. Possibly identical with EC 2.7.1.74 deoxycytidine kinase.

155. 5'-Nucleotidase (dAMP), EC 3.1.3.5
   H2O + Deoxyadenosine Monophosphate => Orthophosphate + 2-Deoxyadenosine  (cytosol)
   Genes: NT5C2 or NT5C or NT5C1B or NT5C1A or NT5C3A or NT5E
   Evidence: PMID 8450671
   Note: Wide specificity for 5'-nucleotides Also see EC 3.1.3.31

156. Deoxyuridine Kinase (ATP:Deoxyuridine), Mitochondrial, EC 2.7.1.21
   ATP + Deoxyuridine => H+ + ADP + Deoxyuridine-5'-Monophosphate  (mitochondrion)
   Genes: TK2
   Evidence: PMID 12535661, 9342341

157. 5'-Nucleotidase (dUMP), Mitochondrial, EC 3.1.3.5
   H2O + Deoxyuridine-5'-Monophosphate => Orthophosphate + Deoxyuridine  (mitochondrion)
   Genes: NT5M
   Evidence: PMID 10899995
   Note: Wide specificity for 5'-nucleotides Also see EC 3.1.3.31

158. Uridylate Kinase (dUMP), Mitochondrial, EC 2.7.4.14
   ATP + Deoxyuridine-5'-Monophosphate <=> ADP + Deoxyuridine-5'-Diphosphate  (mitochondrion)
   Genes: DTYMK
   Evidence: PMID 17999954

159. Nucleoside-Diphosphate Kinase (ATP:dUDP), Mitochondrial, EC 2.7.4.6
   ATP + Deoxyuridine-5'-Diphosphate <=> ADP + Deoxyuridine-5'-Triphosphate  (mitochondrion)
   Genes: NME4 or NME6
   Evidence: PMID 9099850
   Note: Many nucleoside diphosphates (eight described) can act as acceptors. While many ribo- and deoxyribonucleoside triphosphates can act as donors, only ATP is chosen as a donor to minimize the number of total reactions.

160. DUTP Diphosphatase, EC 3.6.1.23
   H2O + Deoxyuridine-5'-Triphosphate => H+ + Diphosphate + Deoxyuridine-5'-Monophosphate  (mitochondrion)
   Genes: DUT or ITPA
   Evidence: PMID 12799180, 8631816, 9070952

161. 5'-Nucleotidase (dTMP), Mitochondrial, EC 3.1.3.5
   H2O + Deoxythymidine-5'-Phosphate => Orthophosphate + Thymidine  (mitochondrion)
   Genes: NT5M
   Evidence: PMID 10899995
   Note: Wide specificity for 5'-nucleotides Also see EC 3.1.3.31

162. Thymidine Kinase (ATP:Thymidine), EC 2.7.1.21
   ATP + Thymidine => H+ + ADP + Deoxythymidine-5'-Phosphate  (mitochondrion)
   Genes: TK2
   Evidence: PMID 12535661, 9342341

163. ATP:Deoxyguanosine 5-Phosphotransferase, EC 2.7.1.113
   ATP + Deoxyguanosine => H+ + ADP + Dgmp  (cytosol)
   Genes: DGUOK
   Evidence: PMID 15748706

164. 5'-Nucleotidase (dGMP), EC 3.1.3.5
   H2O + Dgmp => Orthophosphate + Deoxyguanosine  (cytosol)
   Genes: NT5C2 or NT5C or NT5C1B or NT5C1A or NT5C3A or NT5E
   Evidence: PMID 10899995
   Note: Wide specificity for 5'-nucleotides Also see EC 3.1.3.31